SRR9274680.asm1 (Gibbons-Lab/2021_microbiome_course_data): Metabolite Repair
Organism: an organism or community that the file does not name
8 reactions and 1 gene.
The model file names no subsystems; reactions are grouped by the subsystem or pathway that their identifiers have in BiGG, VMH, KEGG or MetaCyc, so a group may be only a fragment of its pathway.

1. NADH hydratase (NADHHR)
   H2O + NADH -> (R)-NADHX  (cytosol)
   Genes: k141_73_17 (can also be spontaneous)

2. NADHX epimerase (NADHXE)
   Adenosine 5'-(3-{5-[(2S)-5-carbamoyl-2-hydroxy-3,4-dihydropyridin-1-yl]-5-deoxy-?-D-ribofuranosyl} dihydrogen diphosphate) <-> (R)-NADHX  (cytosol)

3. NADH hydratase (NADHHS)
   H2O + NADH -> Adenosine 5'-(3-{5-[(2S)-5-carbamoyl-2-hydroxy-3,4-dihydropyridin-1-yl]-5-deoxy-?-D-ribofuranosyl} dihydrogen diphosphate)  (cytosol)
   Genes: k141_73_17 (can also be spontaneous)

4. NADHX dehydratase (NADHXD)
   ADP + Adenosine 5'-(3-{5-[(2S)-5-carbamoyl-2-hydroxy-3,4-dihydropyridin-1-yl]-5-deoxy-?-D-ribofuranosyl} dihydrogen diphosphate) -> AMP + H+ + NADH + Phosphate  (cytosol)

5. NADPH hydratase (NADPHHR)
   H2O + NADPH -> (R)-NADPHX  (cytosol)
   Genes: k141_73_17 (can also be spontaneous)

6. NADPHX epimerase (NADPHXE)
   (R)-NADPHX <-> (S)-NADPHX  (cytosol)

7. NADPHX dehydratase (NADPHXD)
   ADP + (S)-NADPHX -> AMP + H+ + NADPH + Phosphate  (cytosol)

8. NADPH hydratase (NADPHHS)
   H2O + NADPH -> (S)-NADPHX  (cytosol)
   Genes: k141_73_17 (can also be spontaneous)